Generated by homology with MetaCyc database (JunGeng/Microbiota-D3): Entner-Doudoroff pathway II (non-phosphorylative)
Organism: Megasphaera elsdenii
4 reactions and 7 genes.

1. glycerate 2-kinase (GKI-RXN), EC 2.7.1.165
   ATP + (R)-glycerate → 2-phospho-D-glycerate + ADP + H+  (system)
   Genes: WP_054336890.1

2. enolase;phosphoglycerate enolase;phosphopyruvate hydratase (2PGADEHYDRAT-RXN), EC 4.2.1.11
   2-phospho-D-glycerate ⇌ phosphoenolpyruvate + H2O  (system)
   Genes: WP_054336014.1

3. pyruvate kinase (PEPDEPHOS-RXN), EC 2.7.1.40
   ADP + phosphoenolpyruvate + H+ → ATP + pyruvate  (system)
   Genes: WP_014016291.1 or WP_054336129.1

4. pyruvate synthase;pyruvate:ferredoxin oxidoreductase;pyruvate ferredoxin oxidoreductase;pyruvate-ferredoxin oxidoreductase (PYRUFLAVREDUCT-RXN), EC 1.2.7.1
   CoA + 2 Oxidized-ferredoxins + pyruvate ⇌ acetyl-CoA + CO2 + H+ + 2 Reduced-ferredoxins  (system)
   Genes: WP_014015228.1 or WP_054336266.1 or WP_054336401.1

Genes: WP_054336890.1, WP_014015228.1, WP_054336266.1, WP_054336401.1, WP_054336014.1, WP_014016291.1, WP_054336129.1